AGORA2 Enterococcus faecium 1231502: Folate metabolism
Organism: Enterococcus faecium 1231502
22 reactions and 29 genes.

reaction | equation | compartment | EC | gene rule | PMID
5-Formyltetrahydrofolate:L-glutamate N-formiminotransferase | 5-formyltetrahydrofolate(2-) + L-glutamate <=> proton + N-Formyl-L-glutamate + 5,6,7,8-Tetrahydrofolate | cytosol | - | EFQG_RS14955 or fmt | -
Dihydrofolate Reductase | 7,8-Dihydrofolate + proton + Nicotinamide adenine dinucleotide phosphate - reduced <=> Nicotinamide adenine dinucleotide phosphate + 5,6,7,8-Tetrahydrofolate | cytosol | 1.5.1.3 | 565657.5.10_12.peg or 565657.5.12_12.peg or 565657.5.125_12.peg or 565657.5.2279_12.peg or 565657.5.2358_12.peg | -
TetrahydrofolateL-glutamate gamma-ligase (ADP-forming) | ATP + L-glutamate + 5,6,7,8-Tetrahydrofolate => ADP + proton + hydrogenphosphate + Tetrahydrofolyl-[Glu](2) | cytosol | 6.3.2.17 | 565657.5.2617_11_19.peg | -
Formate-Tetrahydrofolate Ligase | ATP + Formate + 5,6,7,8-Tetrahydrofolate => 10-Formyltetrahydrofolate + ADP + hydrogenphosphate | cytosol | 6.3.2.17 | EFQG_RS07165 or E6A31_RS06310 | -
Folylpolyglutamate Synthetase (10Fthf) | 10-Formyltetrahydrofolate + ATP + 4 L-glutamate => 10-formyltetrahydrofolate-[Glu](5) + ADP + 3 Water + proton + hydrogenphosphate | cytosol | 6.3.2.17 | EFQG_RS19445 and EFQG_RS19445 | -
Methenyltetrahydrofolate Cyclohydrolase | Water + 5,10-Methenyltetrahydrofolate <=> 10-Formyltetrahydrofolate + proton | cytosol | 3.5.4.9 | (EFQG_RS07165 or E6A31_RS06310) or (EFQG_RS11110 and EFQG_RS11110) | -
Glutamate formiminotransferase (EC 2.1.2.5) @ Glutamate formyltransferase | 5-Formiminotetrahydrofolate + L-glutamate <=> N-Formimidoyl-L-glutamate + proton + 5,6,7,8-Tetrahydrofolate | cytosol | 2.1.2.5 | fmt or EFQG_RS14955 | -
Glycine Cleavage System | Glycine + Nicotinamide adenine dinucleotide + 5,6,7,8-Tetrahydrofolate => Carbon dioxide + 5,10-Methylenetetrahydrofolate + Nicotinamide adenine dinucleotide - reduced + Ammonium | cytosol | 2.1.2.10 | WP_002288010.1 or EFQG_RS07780 | -
methylenetetrahydrofolate reductase NADPH2 | 5-Methyltetrahydrofolate + Nicotinamide adenine dinucleotide phosphate <=> 2 proton + 5,10-Methylenetetrahydrofolate + Nicotinamide adenine dinucleotide phosphate - reduced | cytosol | 1.5.1.20 | - | -
Methylenetetrahydrofolate Dehydrogenase (NADP) | 5,10-Methylenetetrahydrofolate + Nicotinamide adenine dinucleotide phosphate <=> 5,10-Methenyltetrahydrofolate + Nicotinamide adenine dinucleotide phosphate - reduced | cytosol | 1.5.1.5 | EFQG_RS11110 and EFQG_RS11110 | -
aminomethyltransferase | 5-formyltetrahydrofolate(2-) + proton <=> Water + 5,10-Methenyltetrahydrofolate | cytosol | - | WP_002288010.1 or EFQG_RS07780 | -
rxn03005 | N2-Formyl-N1-(5-phospho-D-ribosyl)glycinamide + 2 proton + 5,6,7,8-Tetrahydrofolate <=> N1-(5-Phospho-D-ribosyl)glycinamide + Water + 5,10-Methenyltetrahydrofolate | cytosol | - | EFQG_RS07780 or WP_002288010.1 | -
alkaline phosphatase (Dihydroneopterin) | 7,8-dihydroneopterin 3-triphosphate(4-) + 3 Water => Dihydroneopterin + 2 proton + 3 hydrogenphosphate | cytosol | 3.1.3.1 | E6A31_RS02715 or WP_002303943.1 | -
Meso-diaminopimelate D-dehydrogenase | meso-2,6-Diaminoheptanedioate + Water + Nicotinamide adenine dinucleotide phosphate <=> proton + L-2-Amino-6-oxopimelate + Nicotinamide adenine dinucleotide phosphate - reduced + Ammonium | cytosol | 1.4.1.16 | 565657.5.1124.peg | -
dihydropteroate synthase | 2-Amino-4-hydroxy-6-hydroxymethyl-7,8-dihydropteridine + 4-Aminobenzoate => Dihydropteroate + Water | cytosol | 2.5.1.15 | aroA | -
dihydrofolate synthase | ATP + Dihydropteroate + L-glutamate => ADP + 7,8-Dihydrofolate + proton + hydrogenphosphate | cytosol | 6.3.2.12 | 565657.5.2617_11_19.peg | -
dihydrofolate reductase | 7,8-Dihydrofolate + Nicotinamide adenine dinucleotide phosphate <=> Folate + Nicotinamide adenine dinucleotide phosphate - reduced | cytosol | 1.5.1.3 | EFQG_RS17700 or E6A31_RS08325 or EFQG_RS06590 or E6A31_RS08025 or EFQG_RS18070 or EFQG_RS08190 or WP_002288392.1 | -
5-Formethyltetrahydrofolate Cyclo-Ligase | 5-formyltetrahydrofolate(2-) + ATP => ADP + 5,10-Methenyltetrahydrofolate + hydrogenphosphate | cytosol | 6.3.3.2 | EFQG_RS18045 or E6A31_RS08000 | -
GTP 7, 8-8, 9-Dihydrolase | GTP + Water => Formamidopyrimidine nucleoside triphosphate | cytosol | 3.5.4.16 | EFQG_RS12820 or ade | -
Formamidopyrimidine Nucleoside Triphosphate 7, 8-8, 9-Dihydrolase | Formamidopyrimidine nucleoside triphosphate + Water => 2,5-Diaminopyrimidine nucleoside triphosphate + Formate + proton | cytosol | 3.5.4.16 | EFQG_RS12820 or ade | -
GTP 7, 8-8, 9-Dihydrolase | 2,5-Diaminopyrimidine nucleoside triphosphate => 2,5-Diamino-6-(5-triphosphoryl-3,4-trihydroxy-2-oxopentyl)- amino-4-oxopyrimidine | cytosol | 3.5.4.16 | EFQG_RS12820 or ade | -
2-Amino-4-Hydroxy-6- (Erythro-1, 2, 3-Trihydroxypropyl) Dihydropteridine Triphosphate 7, 8-8, 9-Dihydrolase | 7,8-dihydroneopterin 3-triphosphate(4-) + Water => 2,5-Diamino-6-(5-triphosphoryl-3,4-trihydroxy-2-oxopentyl)- amino-4-oxopyrimidine | cytosol | 3.5.4.16 | ade or EFQG_RS12820 | -

Genes: EFQG_RS14955, fmt, E6A31_RS02715, WP_002303943.1, 565657.5.1124.peg, EFQG_RS17700, E6A31_RS08325, EFQG_RS06590, E6A31_RS08025, EFQG_RS18070, EFQG_RS08190, WP_002288392.1, 565657.5.10_12.peg, 565657.5.12_12.peg, 565657.5.125_12.peg, 565657.5.2279_12.peg, 565657.5.2358_12.peg, 565657.5.2617_11_19.peg, aroA, WP_002288010.1, EFQG_RS07780, EFQG_RS19445, EFQG_RS18045, E6A31_RS08000, EFQG_RS07165, E6A31_RS06310, EFQG_RS11110, EFQG_RS12820, ade